Generated by homology with MetaCyc database (JunGeng/Microbiota-D3): heterolactic fermentation
Organism: Bacteroides caccae
12 reactions and 12 genes.

reaction | equation | compartment | EC | gene rule | PMID
2,3-bisphosphoglycerate-dependent phosphoglycerate mutase | 2-phospho-D-glycerate ⇌ 3-phospho-D-glycerate | system | 5.4.2.11 | WP_005678471.1 | -
phosphoglycerate kinase;3-phosphoglycerate kinase | ATP + 3-phospho-D-glycerate ⇌ ADP + 3-phospho-D-glyceroyl-phosphate | system | 2.7.2.3 | WP_005678423.1 | -
glyceraldehyde-3-phosphate dehydrogenase;NAD-dependent glyceraldehyde-3-phosphate dehydrogenase;NAD+-dependent glyceraldehyde-3-phosphate dehydrogenase;glyceraldehyde 3-phosphate dehydrogenase | D-glyceraldehyde 3-phosphate + NAD+ + phosphate ⇌ 3-phospho-D-glyceroyl-phosphate + NADH + H+ | system | 1.2.1.12 | WP_005677376.1 | -
glucokinase;alpha-D-glucopyranose 6-kinase;ATP:D-glucose 6-phosphotransferase;hexokinase | ATP + D-Glucose → ADP + D-glucose-6-phosphate + H+ | system | 2.7.1.1, 2.7.1.2 | WP_005679581.1 | -
glucose-6-phosphate dehydrogenase;glucose-6-phosphate 1-dehydrogenase;NADP+-dependent glucose-6-phosphate dehydrogenase | D-glucose-6-phosphate + NADP+ → 6-phospho D-glucono-1,5-lactone + NADPH + H+ | system | 1.1.1.49 | WP_005676417.1 | -
6-phosphogluconolactonase | 6-phospho D-glucono-1,5-lactone + H2O → D-gluconate 6-phosphate + H+ | system | 3.1.1.31 | WP_005679387.1 | -
phosphohexose isomerase;phosphoglucose isomerase;glucose-6-phosphate isomerase;Glucose-6-phosphate isomerase;glucose 6-phosphate isomerase | D-glucose-6-phosphate ⇌ beta-D-fructofuranose 6-phosphate | system | 5.3.1.9 | WP_005678812.1 | -
enolase;phosphoglycerate enolase;phosphopyruvate hydratase | 2-phospho-D-glycerate ⇌ phosphoenolpyruvate + H2O | system | 4.2.1.11 | WP_005677550.1 | -
pyruvate kinase | ADP + phosphoenolpyruvate + H+ → ATP + pyruvate | system | 2.7.1.40 | WP_005675228.1 | -
D-lactate dehydrogenase | NADH + H+ + pyruvate → (R)-lactate + NAD+ | system | 1.1.1.28 | WP_005678542.1 | -
ribulose-phosphate 3-epimerase;ribulose phosphate 3-epimerase;pentose-5-phosphate 3-epimerase | D-ribulose 5-phosphate ⇌ D-xylulose 5-phosphate | system | 5.1.3.1 | WP_005677081.1 | -
phosphate acetyltransferase;phosphotransacetylase | acetyl-CoA + phosphate ⇌ acetyl phosphate + CoA | system | 2.3.1.8 | WP_005678975.1 | -